Sulfur cycle - Candidatus Nitrospira neomarina
KEGG pathway nneo01320
Organism: Candidatus Nitrospira neomarina (Prokaryotes > Bacteria > Nitrospirota > Nitrospira)
Derived from the reference map by orthology, which does not show that the pathway is active here.
Only part of this genome's gene assignments is listed here.
Class: Pathway map

[Assimilatory sulfate reduction, sulfate => H2S (module M00176, complete in this genome)]
(1) Sulfate => Adenylyl sulfate. ATP + Sulfate <=> Diphosphate + Adenylyl sulfate (R00529, EC 2.7.7.4). Catalysed by bifunctional enzyme CysN/CysC: PQG83_13970; sulfate adenylyltransferase subunit 2: PQG83_13965.
(2) Adenylyl sulfate => 3'-Phosphoadenylyl sulfate. ATP + Adenylyl sulfate <=> ADP + 3'-Phosphoadenylyl sulfate (R00509, EC 2.7.1.25). Catalysed by bifunctional enzyme CysN/CysC: PQG83_13970.
(3) 3'-Phosphoadenylyl sulfate => Sulfite. Thioredoxin + 3'-Phosphoadenylyl sulfate <=> Thioredoxin disulfide + Sulfite + Adenosine 3',5'-bisphosphate (R02021, EC 1.8.4.8). Catalysed by phosphoadenosine phosphosulfate reductase: PQG83_13950.
(4) Sulfite => Hydrogen sulfide. Hydrogen sulfide + 6 Oxidized ferredoxin + 3 H2O <=> Sulfite + 6 Reduced ferredoxin + 6 H+ (R00859, EC 1.8.7.1). Catalysed by sulfite reductase (ferredoxin): PQG83_13945.

[Further reactions]
* Thiosulfate => Tetrathionate. 2 Thiosulfate + 2 Ferricytochrome c <=> Tetrathionate + 2 Ferrocytochrome c (R00029, EC 1.8.2.2). Catalysed by thiosulfate dehydrogenase: PQG83_05255.
* Thiosulfate => Sulfate. Thiosulfate + 5 H2O + 8 Ferricytochrome c <=> 2 Sulfate + 8 Ferrocytochrome c + 10 H+ (R10151). Catalysed by S-sulfosulfanyl-L-cysteine sulfohydrolase: PQG83_10195.
* Hydrogen sulfide => L-Cysteine. O-Acetyl-L-serine + Hydrogen sulfide <=> L-Cysteine + Acetate (R00897, EC 2.5.1.47). Catalysed by cysteine synthase: cysK (PQG83_06730).

[Modules complete in this genome]
* Cysteine biosynthesis, serine => cysteine (M00021)
* Assimilatory sulfate reduction, sulfate => H2S (M00176)
